Peptide metabolism in Escherichia coli DEC8A
Subsystem of AGORA2 Escherichia coli DEC8A, a genome-scale metabolic model of Escherichia coli DEC8A, version 2.01. It holds 18 reactions and 10 genes.

1. Hydrolysis of L-alanyl-L-aspartate, EC 3.4.11.23
   L-alanyl-L-aspartate + H2O <-> L-alanine + L-aspartate  (cytosol)
   Genes: (WP_001018194.1 or ECDEC8A_RS24715) or ECDEC8A_RS03410 or ECDEC8A_RS13045 or ECDEC8A_RS20630 or ECDEC8A_RS24060 or ECDEC8A_RS21135 or (WP_000133582.1 or ECDEC8A_RS12405) or (ECDEC8A_RS21135 or ECDEC8A_RS03220)

2. Hydrolysis of L-alanyl-L-glutamine, EC 3.4.11.23
   L-alanyl-L-glutamine + H2O <-> L-alanine + L-glutamine  (cytosol)
   Genes: (ECDEC8A_RS24715 or WP_001018194.1) or ECDEC8A_RS03410 or ECDEC8A_RS13045 or ECDEC8A_RS20630 or ECDEC8A_RS24060 or ECDEC8A_RS21135 or (ECDEC8A_RS12405 or WP_000133582.1) or (ECDEC8A_RS21135 or ECDEC8A_RS03220)

3. Hydrolysis of L-alanyl-L-glutamate, EC 3.4.11.23
   L-alanyl-L-glutamate + H2O <-> L-alanine + L-glutamate  (cytosol)
   Genes: (ECDEC8A_RS24715 or WP_001018194.1) or ECDEC8A_RS03410 or ECDEC8A_RS13045 or ECDEC8A_RS20630 or ECDEC8A_RS24060 or ECDEC8A_RS21135 or (ECDEC8A_RS12405 or WP_000133582.1) or (ECDEC8A_RS21135 or ECDEC8A_RS03220)

4. Hydrolysis of L-alanylglycine, EC 3.4.11.23
   L-alanylglycine + H2O <-> L-alanine + Glycine  (cytosol)
   Genes: (WP_001018194.1 or ECDEC8A_RS24715) or ECDEC8A_RS03410 or ECDEC8A_RS13045 or ECDEC8A_RS20630 or ECDEC8A_RS24060 or ECDEC8A_RS21135 or (WP_000133582.1 or ECDEC8A_RS12405) or (ECDEC8A_RS03220 or ECDEC8A_RS21135)

5. Hydrolysis of L-alanyl-L-histidine, EC 3.4.11.23
   L-alanyl-L-histidine + H2O <-> L-alanine + L-histidine  (cytosol)
   Genes: (ECDEC8A_RS24715 or WP_001018194.1) or ECDEC8A_RS03410 or ECDEC8A_RS13045 or ECDEC8A_RS20630 or ECDEC8A_RS24060 or ECDEC8A_RS21135 or (WP_000133582.1 or ECDEC8A_RS12405) or (ECDEC8A_RS03220 or ECDEC8A_RS21135)

6. Hydrolysis of L-alanyl-L-leucine, EC 3.4.11.23
   L-alanyl-L-leucine + H2O <-> L-alanine + L-leucine  (cytosol)
   Genes: (ECDEC8A_RS24715 or WP_001018194.1) or ECDEC8A_RS03410 or ECDEC8A_RS13045 or ECDEC8A_RS20630 or ECDEC8A_RS24060 or ECDEC8A_RS21135 or (WP_000133582.1 or ECDEC8A_RS12405) or (ECDEC8A_RS03220 or ECDEC8A_RS21135)

7. Hydrolysis of L-alanyl-L-threonine, EC 3.4.11.23
   L-alanyl-L-threonine + H2O <-> L-alanine + L-threonine  (cytosol)
   Genes: (ECDEC8A_RS24715 or WP_001018194.1) or ECDEC8A_RS03410 or ECDEC8A_RS13045 or ECDEC8A_RS20630 or ECDEC8A_RS24060 or ECDEC8A_RS21135 or (ECDEC8A_RS12405 or WP_000133582.1) or (ECDEC8A_RS03220 or ECDEC8A_RS21135)

8. Hydrolysis of L-methionyl-L-alanine, EC 3.4.11.23
   H2O + L-methionyl-L-alanine <-> L-alanine + L-methionine  (cytosol)
   Genes: (WP_001018194.1 or ECDEC8A_RS24715) or ECDEC8A_RS03410 or ECDEC8A_RS13045 or ECDEC8A_RS20630 or ECDEC8A_RS24060 or ECDEC8A_RS21135 or (WP_000133582.1 or ECDEC8A_RS12405) or (ECDEC8A_RS03220 or ECDEC8A_RS21135)

9. Hydrolysis of Glycyl-L-methionine, EC 3.4.11.23
   Glycyl-L-methionine + H2O <-> Glycine + L-methionine  (cytosol)
   Genes: (WP_001018194.1 or ECDEC8A_RS24715) or ECDEC8A_RS03410 or ECDEC8A_RS13045 or ECDEC8A_RS20630 or ECDEC8A_RS24060 or ECDEC8A_RS21135 or (ECDEC8A_RS12405 or WP_000133582.1) or (ECDEC8A_RS21135 or ECDEC8A_RS03220)

10. Hydrolysis of Glycyl-L-asparagine, EC 3.4.11.23
   Glycyl-L-asparagine + H2O <-> L-asparagine + Glycine  (cytosol)
   Genes: (WP_001018194.1 or ECDEC8A_RS24715) or ECDEC8A_RS03410 or ECDEC8A_RS13045 or ECDEC8A_RS20630 or ECDEC8A_RS24060 or ECDEC8A_RS21135 or (WP_000133582.1 or ECDEC8A_RS12405) or (ECDEC8A_RS21135 or ECDEC8A_RS03220)

11. Hydrolysis of Glycyl-L-aspartate, EC 3.4.11.23
   Glycyl-L-aspartate + H2O <-> L-aspartate + Glycine  (cytosol)
   Genes: (WP_001018194.1 or ECDEC8A_RS24715) or ECDEC8A_RS03410 or ECDEC8A_RS13045 or ECDEC8A_RS20630 or ECDEC8A_RS24060 or ECDEC8A_RS21135 or (WP_000133582.1 or ECDEC8A_RS12405) or (ECDEC8A_RS03220 or ECDEC8A_RS21135)

12. Hydrolysis of Glycyl-L-glutamine, EC 3.4.11.23
   Glycyl-L-glutamine + H2O <-> L-glutamine + Glycine  (cytosol)
   Genes: (WP_001018194.1 or ECDEC8A_RS24715) or ECDEC8A_RS03410 or ECDEC8A_RS13045 or ECDEC8A_RS20630 or ECDEC8A_RS24060 or ECDEC8A_RS21135 or (WP_000133582.1 or ECDEC8A_RS12405) or (ECDEC8A_RS03220 or ECDEC8A_RS21135)

13. Hydrolysis of Glycyl-L-glutamate, EC 3.4.11.23
   Glycyl-L-glutamate + H2O <-> L-glutamate + Glycine  (cytosol)
   Genes: (ECDEC8A_RS24715 or WP_001018194.1) or ECDEC8A_RS03410 or ECDEC8A_RS13045 or ECDEC8A_RS20630 or ECDEC8A_RS24060 or ECDEC8A_RS21135 or (WP_000133582.1 or ECDEC8A_RS12405) or (ECDEC8A_RS21135 or ECDEC8A_RS03220)

14. Hydrolysis of Glycylleucine, EC 3.4.11.2
   Glycylleucine + H2O <-> Glycine + L-leucine  (cytosol)
   Genes: (ECDEC8A_RS24715 or WP_001018194.1) or ECDEC8A_RS03410 or ECDEC8A_RS13045 or ECDEC8A_RS20630 or ECDEC8A_RS24060 or ECDEC8A_RS21135 or (WP_000133582.1 or ECDEC8A_RS12405) or (ECDEC8A_RS21135 or ECDEC8A_RS03220)

15. Hydrolysis of Glycylphenylalanine, EC 3.4.11.2
   Glycylphenylalanine + H2O <-> Glycine + L-phenylalanine  (cytosol)
   Genes: (ECDEC8A_RS24715 or WP_001018194.1) or ECDEC8A_RS03410 or ECDEC8A_RS13045 or ECDEC8A_RS20630 or ECDEC8A_RS24060 or ECDEC8A_RS21135 or (WP_000133582.1 or ECDEC8A_RS12405) or (ECDEC8A_RS03220 or ECDEC8A_RS21135)

16. Hydrolysis of Prolylglycine, EC 3.4.13.18
   Glycylproline + H2O <-> Glycine + L-proline  (cytosol)
   Genes: (ECDEC8A_RS24715 or WP_001018194.1) or ECDEC8A_RS03410 or ECDEC8A_RS13045 or ECDEC8A_RS20630 or ECDEC8A_RS24060 or ECDEC8A_RS21135 or (ECDEC8A_RS12405 or WP_000133582.1) or (ECDEC8A_RS21135 or ECDEC8A_RS03220)

17. Hydrolysis of Glycyl-L-tyrosine, EC 3.4.11.23
   Glycyl-L-tyrosine + H2O <-> Glycine + L-tyrosine  (cytosol)
   Genes: (WP_001018194.1 or ECDEC8A_RS24715) or ECDEC8A_RS03410 or ECDEC8A_RS13045 or ECDEC8A_RS20630 or ECDEC8A_RS24060 or ECDEC8A_RS21135 or (ECDEC8A_RS12405 or WP_000133582.1) or (ECDEC8A_RS21135 or ECDEC8A_RS03220)

18. Gly-Cys aminopeptidase
   Gly-Cys + H2O -> L-cysteine + Glycine  (cytosol)
   Genes: (ECDEC8A_RS24715 or WP_001018194.1) or ECDEC8A_RS03410 or ECDEC8A_RS13045 or ECDEC8A_RS20630 or ECDEC8A_RS24060 or ECDEC8A_RS21135 or (ECDEC8A_RS12405 or WP_000133582.1) or (ECDEC8A_RS03220 or ECDEC8A_RS21135)

Genes: WP_001018194.1, ECDEC8A_RS24715, ECDEC8A_RS03410, ECDEC8A_RS13045, ECDEC8A_RS20630, ECDEC8A_RS24060, ECDEC8A_RS21135, WP_000133582.1, ECDEC8A_RS12405, ECDEC8A_RS03220